Aflatoxin biosynthesis in Mycobacterium bovis BCG str. Korea 1168P
Subsystem of Path2Models BMID000000142369, a genome-scale metabolic model of Mycobacterium bovis BCG str. Korea 1168P. It holds 1 reaction and 3 genes.
The model assigns no subsystems; reactions are grouped by the KEGG pathway of their KEGG reaction, so a group may be only a fragment of its pathway. Arrows are two-way because the pipeline did not curate directions.

reaction | equation | compartment | EC | gene rule | PMID
MNXR358_i: Acetyl-CoA:carbon-dioxide ligase (ADP-forming) | H(+) + malonyl-CoA(5-) + ADP + phosphate <=> acetyl-CoA(4-) + ATP + bicarbonate | intracellular | 6.4.1.2 | K60_009650 or K60_025990 or K60_034150 | -

Genes: K60_009650, K60_025990, K60_034150